Lactobacillus reuteri strain 111l (Tjmoutinho/Lactobacillus), a genome-scale metabolic model of Limosilactobacillus reuteri: subsystems with one or two reactions
The model file names no subsystems; reactions are grouped by the subsystem or pathway that their identifiers have in BiGG, VMH, KEGG or MetaCyc, so a group may be only a fragment of its pathway.

Sphingolipid metabolism
- H2O + LacCer ⇌ Galactose + Glucocerebroside in the cytosol. beta-D-Galactosyl-1,4-beta-D-glucosylceramide galactohydrolase (EC 3.2.1.23), encoded by 1598_._331_._peg_._1848.
- H2O + LacCer ⇌ beta D-Galactose + Glucocerebroside in the cytosol. beta-D-Galactosyl-1,4-beta-D-glucosylceramide galactohydrolase (EC 3.2.1.23), encoded by 1598_._331_._peg_._1848.

Biosynthesis of siderophore group nonribosomal peptides
- H2O + Isochorismate → Pyruvate + 2,3-Dihydroxy-2,3-dihydrobenzoate in the cytosol. Isochorismate pyruvate-hydrolase (EC 3.3.2.1), encoded by 1598_._331_._peg_._455.

S-adenosyl-L-methionine cycle I
- S-Ribosylhomocysteine → Homocysteine + 4-5-dihydroxy-2-3-pentanedione in the cytosol. S-ribosylhomocysteine lyase (EC 4.4.1.21), encoded by 1598_._331_._peg_._1040.

Citrate cycle (TCA cycle)
- ATP + CoA + Citrate ⇌ ADP + Phosphate + Acetyl-CoA + Oxaloacetate in the cytosol. acetyl-CoA:oxaloacetate C-acetyltransferase [(pro-S)-carboxymethyl-forming, ADP-phosphorylating] (EC 2.3.3.8), encoded by 1598_._331_._peg_._1534 or 1598_._331_._peg_._1535.
- L-Malate ⇌ H2O + Fumarate in the cytosol. (S)-malate hydro-lyase (fumarate-forming) (EC 4.2.1.2), encoded by 1598_._331_._peg_._179.

Ethylbenzene degradation
- H2O + 2-Hydroxy-6-oxo-octa-2,4-dienoate ⇌ H+ + Propionate + Oxopent-4-enoate in the cytosol. 2-Hydroxy-6-oxo-octa-2,4-dienoate acylhydrolase (EC 3.7.1.-), encoded by 1598_._331_._peg_._340.

(aminomethyl)phosphonate degradation
- H2O + PPi → 2 Phosphate + H+ in the cytosol. diphosphate phosphohydrolase (EC 3.6.1.1), encoded by 1598_._331_._peg_._934.

Vitamin B6 metabolism
- H2O + NAD + D-Erythrose4-phosphate → NADH + 2 H+ + 4-Phosphoerythronate in the cytosol. D-erythrose 4-phosphate:NAD+ oxidoreductase (EC 1.2.1.72), encoded by 1598_._331_._peg_._539.
- L-Glutamine + Glyceraldehyde3-phosphate + D-Ribulose5-phosphate → 3 H2O + Phosphate + Pyridoxal phosphate + L-Glutamate + H+ in the cytosol. Pyridoxal 5-phosphate synthase, no gene assigned.

Phosphonate and phosphinate metabolism
- CTP + Ciliatine ⇌ PPi + H+ + CMPciliatine in the cytosol. CTP:ethanolamine-phosphate cytidylyltransferase (EC 2.7.7.14), encoded by 1598_._331_._peg_._1278.

Ascorbate and aldarate metabolism
- D-Mucic acid → H2O + 5-Dehydro-4-deoxy-D-glucarate in the cytosol. galactarate hydro-lyase (5-dehydro-4-deoxy-D-glucarate-forming) (EC 4.2.1.42), encoded by 1598_._331_._peg_._2024.
- Phosphate + H+ + GDP-L-galactose ⇌ GDP + L-Galactose 1-phosphate in the cytosol. rxn07493 (EC 2.7.7.-, 2.7.7.69), encoded by 1598_._331_._peg_._916.

Taurine and hypotaurine metabolism
- ATP + Acetate ⇌ ADP + Acetylphosphate in the cytosol. ATP:acetate phosphotransferase (EC 2.7.2.1, 2.7.2.15), encoded by 1598_._331_._peg_._357 or 1598_._331_._peg_._625.
- Phosphate + Acetyl-CoA ⇌ CoA + Acetylphosphate in the cytosol. acetyl-CoA:phosphate acetyltransferase (EC 2.3.1.8), encoded by 1598_._331_._peg_._527.

pyruvate fermentation to opines
- H2O + NAD + beta-Alanopine ⇌ NADH + Pyruvate + H+ + beta-Alanine in the cytosol. N-(D-1-carboxyethyl)-beta-alanine:NAD+ oxidoreductase (beta-alanine-forming) (EC 1.5.1.26), encoded by 1598_._331_._peg_._919.

L-proline biosynthesis II (from arginine)
- H2O + 2 H+ + Citrulline ⇌ CO2 + NH3 + Ornithine in the cytosol. L-Citrulline N5-carbamoyldihydrolase (EC 3.5.1.20), encoded by 1598_._331_._peg_._1227.

Steroid biosynthesis
- S-Adenosyl-L-methionine + Cycloartenol ⇌ S-Adenosyl-homocysteine + H+ + 24-Methylenecycloartanol in the cytosol. rxn07312 (EC 2.1.1.41), encoded by 1598_._331_._peg_._918.
- S-Adenosyl-L-methionine + Zymosterol ⇌ S-Adenosyl-homocysteine + H+ + Fecosterol in the cytosol. S-Adenosyl-L-methionine:zymosterol C-methyltransferase (EC 2.1.1.41), encoded by 1598_._331_._peg_._918.

fructan biosynthesis
- 2 Sucrose ⇌ D-Glucose + 1F-beta-D-Fructosylsucrose in the cytosol. sucrose:sucrose 1'-beta-D-fructosyltransferase (EC 2.4.1.99), encoded by 1598_._331_._peg_._779.

glycerol degradation I
- Glycerol [cytosol] ⇌ Glycerol [extracellular]. glycerol transport in/out via diffusion reversible, encoded by 1598_._331_._peg_._376.

citrate lyase activation
- ATP + Dephospho-CoA ⇌ Adenine + 2'-(5''-triphosphoribosyl)-3'-dephospho-CoA in the cytosol. ATP:3'-dephospho-CoA 5-triphosphoribosyltransferase (EC 2.4.2.52, 2.7.8.25), encoded by 1598_._331_._peg_._1779.

Clavulanic acid biosynthesis
- L-Arginine + Glyceraldehyde3-phosphate ⇌ Phosphate + H+ + L-N2-(2-Carboxyethyl)arginine in the cytosol. rxn03762 (EC 2.5.1.66), encoded by 1598_._331_._peg_._1765 or 1598_._331_._peg_._2250.

Riboflavin metabolism
- ATP + Riboflavin ⇌ ADP + FMN + H+ in the cytosol. ATP:riboflavin 5'-phosphotransferase (EC 2.7.1.26), encoded by 1598_._331_._peg_._1495 and 1598_._331_._peg_._1495.
- ATP + FMN → PPi + FAD in the cytosol. ATP:FMN adenylyltransferase (EC 2.7.7.2), encoded by 1598_._331_._peg_._1495 and 1598_._331_._peg_._1495.

Carbon fixation in photosynthetic organisms
- Sedoheptulose 1,7-bisphosphate ⇌ Glycerone-phosphate + D-Erythrose4-phosphate in the cytosol. Sedoheptulose 1,7-bisphosphate D-glyceraldehyde-3-phosphate-lyase (EC 4.1.2.-, 4.1.2.13), encoded by 1598_._331_._peg_._2243.
- Phosphate + D-fructose-6-phosphate → H2O + Acetylphosphate + D-Erythrose4-phosphate in the cytosol. D-fructose-6-phosphate D-erythrose-4-phosphate-lyase (adding phosphate; acetyl-phosphate-forming) (EC 4.1.2.22), encoded by 1598_._331_._peg_._1125.

Aminobenzoate degradation
- H2O + Benzamide → NH3 + Benzoate in the cytosol. Acylamide aminohydrolase (EC 3.5.1.4), encoded by 1598_._331_._peg_._1078.
- H2O + Dihydrophloroglucinol ⇌ H+ + 3-Hydroxy-5-oxohexanoate in the cytosol. rxn07622 (EC 3.7.1.-), encoded by 1598_._331_._peg_._340.

acetyl-CoA fermentation to butanoate II
- NADP + 3-Hydroxybutanoyl-CoA ⇌ NADPH + 2 H+ + Acetoacetyl-CoA in the cytosol. (S)-3-Hydroxybutanoyl-CoA:NADP+ oxidoreductase (EC 1.1.1.157, 1.1.1.36), encoded by 1598_._331_._peg_._2080.

Synthesis and degradation of ketone bodies
- H2O + Acetyl-CoA + Acetoacetyl-CoA → CoA + H+ + HMG-CoA in the cytosol. acetyl-CoA:acetoacetyl-CoA C-acetyltransferase (thioester-hydrolysing, carboxymethyl-forming) (EC 2.3.3.10, 4.1.3.5), encoded by 1598_._331_._peg_._1471.

1,3-propanediol biosynthesis (engineered)
- D-Glucose [extracellular] + H+ [extracellular] ⇌ D-Glucose [cytosol] + H+ [cytosol]. D-glucose transport in via proton symport, encoded by 1598_._331_._peg_._519.

Ether lipid metabolism
- CMP + 2 H+ + Plasmenylethanolamine ⇌ CDPethanolamine + 1-Alkenyl-2-acylglycerol in the cytosol. rxn07261 (EC 2.7.8.1), encoded by 1598_._331_._peg_._1391.
- CDPethanolamine + 1-Alkyl-2-acylglycerol ⇌ CMP + 2 H+ + 1-Alkyl-2-acylglycerophosphoethanolamine in the cytosol. CDPethanolamine:1-alkyl-2-acylglycerol ethanolaminephosphotransferase (EC 2.7.8.1), encoded by 1598_._331_._peg_._1391.

Lipoic acid metabolism
- ATP + Lipoate ⇌ PPi + Lipoyl-AMP in the cytosol. ATP:lipoate adenylyltransferase (EC 2.7.7.63), encoded by 1598_._331_._peg_._1118.

Tyrosine metabolism
- S-Adenosyl-L-methionine + Tyramine ⇌ S-Adenosyl-homocysteine + H+ + N-Methyltyramine in the cytosol. S-Adenosyl-L-methionine:tyramine N-methyltransferase (EC 2.1.1.27), encoded by 1598_._331_._peg_._343.
- NAD + 3,4-Dihydroxyphenylethyleneglycol ⇌ NADH + H+ + 3,4-Dihydroxymandelaldehyde in the cytosol. 3,4-Dihydroxyphenylethyleneglycol:NAD+ oxidoreductase (EC 1.1.1.1), encoded by 1598_._331_._peg_._1037 or 1598_._331_._peg_._1053 or 1598_._331_._peg_._175 or 1598_._331_._peg_._214.

succinoglycan biosynthesis
- UDP-galactose + Undecaprenylphosphate ⇌ UMP + alpha-D-Galactosyl-diphosphoundecaprenol in the cytosol. UDP galactose:undecaprenyl-phosphate galactose phosphotransferase (EC 2.7.8.6), encoded by 1598_._331_._peg_._409.

DDT degradation
- H2O + 6-Oxo-2-hydroxy-7-(4'-chlorophenyl)-3,8,8-trichloroocta-2E,4E,7E- trienoate ⇌ H+ + 2-(4'-Chlorophenyl)-3,3-dichloropropenoate + 2-Hydroxy-3-chloropenta-2,4-dienoate in the cytosol. rxn06905 (EC 3.7.1.-), encoded by 1598_._331_._peg_._340.

superpathway of chorismate metabolism
- H2O + GTP → Formate + H+ + 7,8-Dihydroneopterin 3'-triphosphate in the cytosol. GTP 7,8-8,9-dihydrolase (EC 3.5.4.16), encoded by 1598_._331_._peg_._736.
- 1-4-Dihydroxy-2-naphthoate + Farnesylfarnesylgeraniol → CO2 + PPi + 2-Demethylmenaquinol 8 in the cytosol. 1,4-dihydroxy-2-naphthoate octaprenyltransferase (EC 2.5.1.74), no gene assigned.

Chloroalkane and chloroalkene degradation
- NAD + trans-3-Chloro-2-propene-1-ol ⇌ NADH + H+ + 3-Chloroallyl aldehyde in the cytosol. trans-3-Chloro-2-propene-1-ol:NAD+ oxidoreductase (EC 1.1.1.1), encoded by 1598_._331_._peg_._1037 or 1598_._331_._peg_._1053 or 1598_._331_._peg_._175 or 1598_._331_._peg_._214.
- NAD + cis-3-Chloro-2-propene-1-ol ⇌ NADH + H+ + cis-3-Chloroallyl aldehyde in the cytosol. cis-3-Chloro-2-propene-1-ol:NAD+ oxidoreductase (EC 1.1.1.1), encoded by 1598_._331_._peg_._1037 or 1598_._331_._peg_._1053 or 1598_._331_._peg_._175 or 1598_._331_._peg_._214.

Flavone and flavonol biosynthesis
- S-Adenosyl-L-methionine + Apigenin ⇌ S-Adenosyl-homocysteine + H+ + Acacetin in the cytosol. S-Adenosyl-L-methionine:5,7,4'-trihydroxyflavone 4'-O-methyltransferase (EC 2.1.1.75), encoded by 1598_._331_._peg_._2055.

rubber biosynthesis
- Isopentenyldiphosphate + Farnesyldiphosphate → PPi + H+ + trans,trans,cis-Geranylgeranyl diphosphate in the cytosol. Farnesyl diphosphate:Isopentenyl diphosphate farnesyl cistransferase (EC 2.5.1.-), encoded by 1598_._331_._peg_._1483 or 1598_._331_._peg_._158.

beta-Alanine metabolism
- beta-Alanyl-CoA ⇌ NH3 + Acrylyl-CoA in the cytosol. beta-alanyl-CoA ammonia-lyase (acryloyl-CoA-forming) (EC 4.3.1.6), encoded by 1598_._331_._peg_._1225.

Nitrogen metabolism
- H2O + NADP + Nitrite ⇌ NADPH + H+ + Nitrate in the cytosol. nitrite:NADP+ oxidoreductase (EC 1.7.1.2, 1.7.1.3), encoded by 1598_._331_._peg_._1861.

sophoraflavanone G biosynthesis
- DMAPP + Leachianone G ⇌ PPi + H+ + Sophoraflavanone G in the cytosol. dimethylallyl-diphosphate:leachianone-G 2''-dimethylallyltransferase (EC 2.5.1.71), encoded by 1598_._331_._peg_._1349.

heterolactic fermentation
- NAD + 6-Phospho-D-gluconate ⇌ NADH + CO2 + D-Ribulose5-phosphate in the cytosol. rxn11040 (EC 1.1.1.343, 1.1.1.44), encoded by 1598_._331_._peg_._390.

ATP biosynthesis
- ADP [cytosol] + Phosphate [cytosol] + 4 H+ [extracellular] ⇌ H2O [cytosol] + ATP [cytosol] + 3 H+ [cytosol]. F(1)-ATPase (EC 3.6.3.14, 7.1.2.2), encoded by 1598_._331_._peg_._1768 and 1598_._331_._peg_._1769 and 1598_._331_._peg_._1770 and 1598_._331_._peg_._1771.

adenosylcobalamin biosynthesis II (aerobic)
- S-Adenosyl-L-methionine + UroporphyrinogenIII ⇌ S-Adenosyl-homocysteine + H+ + Precorrin 1 in the cytosol. S-adenosyl-L-methionine:uroporphyrinogen-III C-methyltransferase (EC 2.1.1.107), encoded by 1598_._331_._peg_._337.
- S-Adenosyl-L-methionine + Precorrin 1 ⇌ S-Adenosyl-homocysteine + Precorrin 2 in the cytosol. S-adenosyl-L-methionine:precorrin-1 C-methyltransferase (EC 2.1.1.107), encoded by 1598_._331_._peg_._337.

D-Alanine metabolism
- L-Alanine ⇌ D-Alanine in the cytosol. alanine racemase (EC 5.1.1.1), encoded by 1598_._331_._peg_._2228 or 1598_._331_._peg_._781.
- ATP + 2 D-Alanine → ADP + Phosphate + H+ + Ala-Ala in the cytosol. D-AlanineD-Alanine ligase (ADP-forming) (EC 6.3.2.4), no gene assigned.

Dioxin degradation
- H2O + 2-Hydroxy-6-oxo-(2'-aminophenyl)-hexa-2,4-dienoate ⇌ H+ + Anthranilate + Oxopent-4-enoate in the cytosol. 2-Hydroxy-6-oxo-(2'-aminophenyl)-hexa-2,4-dienoate benzoylhydrolase (EC 3.7.1.-, 3.7.1.13), encoded by 1598_._331_._peg_._340.

Lipopolysaccharide biosynthesis
- CTP + KDO → PPi + H+ + CMP-KDO in the cytosol. CTP:3-deoxy-D-manno-octulosonate cytidylyltransferase (EC 2.7.7.38), encoded by 1598_._331_._peg_._1484.

superpathway of methylglyoxal degradation
- D-Lactate + Ubiquinone-8 → Pyruvate + Ubiquinol-8 in the cytosol. D-lactate dehydrogenase (EC 1.1.-.-, 1.1.2.4, 1.1.5.-), encoded by 1598_._331_._peg_._1131 or 1598_._331_._peg_._1157 or 1598_._331_._peg_._1478 or 1598_._331_._peg_._485.

aerobic respiration I (cytochrome c)
- NADH + H+ + Ubiquinone-8 → NAD + Ubiquinol-8 in the cytosol. dihydronicotinamide adenine dinucleotide-coenzyme Q reductase (EC 1.6.5.2, 1.6.5.3, 1.6.5.9), encoded by 1598_._331_._peg_._1727.

dibenzothiophene desulfurization
- H2O + 2'-Hydroxybiphenyl-2-sulfinate ⇌ Sulfite + 2-Biphenylol in the cytosol. 2'-hydroxybiphenyl-2-sulfinate sulfohydrolase (EC 3.13.1.3), encoded by 1598_._331_._peg_._2099.

lactose degradation II
- H2O + 3-Ketolactose ⇌ beta-D-Glucose + 3-Keto-beta-D-galactose in the cytosol. 3-Ketolactose galactohydrolase (EC 3.2.1.23), encoded by 1598_._331_._peg_._1848.

Toluene degradation
- NAD + (Hydroxymethylphenyl)succinyl-CoA ⇌ NADH + H+ + Benzoylsuccinyl-CoA in the cytosol. (3S)-3-Hydroxyacyl-CoA:NAD+ oxidoreductase (EC 1.1.1.35), encoded by 1598_._331_._peg_._2080.

Carotenoid biosynthesis
- Violaxanthin ⇌ Neoxanthin in the cytosol. violaxanthin-neoxanthin isomerase (epoxide-opening) (EC 5.3.99.9), encoded by 1598_._331_._peg_._2038 or 1598_._331_._peg_._772.
- 9'-cis-Neoxanthin ⇌ 9-cis-Violaxanthin in the cytosol. violaxanthin-neoxanthin isomerase (epoxide-opening) (EC 5.3.99.9), encoded by 1598_._331_._peg_._2038 or 1598_._331_._peg_._772.

Cyanoamino acid metabolism
- (Z)-Phenylacetaldehyde oxime ⇌ H2O + Benzyl cyanide in the cytosol. (Z)-phenylacetaldehyde-oxime hydro-lyase (EC 4.99.1.7), encoded by 1598_._331_._peg_._2228.

Metabolism of xenobiotics by cytochrome P450
- NADH + H+ + Chloral hydrate ⇌ H2O + NAD + Trichloroethanol in the cytosol. Trichloroethanol:NAD+ oxidoreductase (EC 1.1.1.1), encoded by 1598_._331_._peg_._1037 or 1598_._331_._peg_._1053 or 1598_._331_._peg_._175 or 1598_._331_._peg_._214.

Glycosphingolipid biosynthesis - ganglio series
- CMP-N-acetylneuraminate + GM3 ⇌ CMP + H+ + GD3 in the cytosol. CMP-N-acetylneuraminate:alpha-N-acetylneuraminyl-2,3-beta-D-galactoside alpha-2,8-N-acetylneuraminyltransferase (EC 2.4.99.8), encoded by 1598_._331_._peg_._2163.
- H2O + GM1 ⇌ Galactose + GM2 in the cytosol. D-Galactosyl-N-acetyl-D-galactosaminyl-(N-acetylneuraminyl)-D- galactosyl-D-glucosylceramide galactohydrolase (EC 3.2.1.23), encoded by 1598_._331_._peg_._1848.

L-methionine salvage from L-homocysteine
- Homocysteine + S-Methyl-L-methionine ⇌ 2 L-Methionine + H+ in the cytosol. S-methylmethionine homocysteine transmethylase (EC 2.1.1.10), encoded by 1598_._331_._peg_._1598.

Zeatin biosynthesis
- ATP + DMAPP ⇌ PPi + H+ + Isopentenyl-ATP in the cytosol. 2-Isopentenyl-diphosphate:ATP delta2-isopentenyltransferase (EC 2.5.1.-, 2.5.1.112), encoded by 1598_._331_._peg_._739.
- ADP + DMAPP ⇌ PPi + H+ + Isopentenyl-ADP in the cytosol. 2-Isopentenyl-diphosphate:ADP delta2-isopentenyltransferase (EC 2.5.1.-, 2.5.1.112), encoded by 1598_._331_._peg_._739.

L-lysine biosynthesis V
- NADPH + H+ + N2-Acetyl-L-aminoadipyl-delta-phosphate → NADP + Phosphate + N2-Acetyl-L-aminoadipate semialdehyde in the cytosol. rxn04658 (EC 1.2.1.-), encoded by 1598_._331_._peg_._1421.

Sesquiterpenoid and triterpenoid biosynthesis
- Farnesyldiphosphate ⇌ PPi + H+ + alpha-Farnesene in the cytosol. (2E,6E)-farnesyl-diphosphate lyase [(3E,6E)-alpha-farnesene-forming] (EC 4.2.3.46), encoded by 1598_._331_._peg_._84.

Drug metabolism - other enzymes
- PRPP + 5-FU ⇌ PPi + 5-Fluorouridine monophosphate in the cytosol. 5-fluorouridine monophosphate:diphosphate phospho-alpha-D-ribosyl-transferase (EC 2.4.2.10), encoded by 1598_._331_._peg_._2043.
- H2O + H+ + 5'-Deoxy-5-fluorocytidine ⇌ NH3 + Doxifluridine in the cytosol. 5'-deoxy-5-fluorocytidine aminohydrolase (EC 3.5.4.5), encoded by 1598_._331_._peg_._2160.

Styrene degradation
- H2O + Acrylamide → NH3 + Acrylate in the cytosol. AMID5 (EC 3.5.1.4), encoded by 1598_._331_._peg_._1078.

C5-Branched dibasic acid metabolism
- CO2 + 2-Oxobutyrate ⇌ H+ + Methyloxaloacetate in the cytosol. methyloxaloacetate carboxy-lyase (2-oxobutanoate-forming) (EC 4.1.1.3), encoded by 1598_._331_._peg_._1980.

sedoheptulose bisphosphate bypass
- ATP + Sedoheptulose7-phosphate ⇌ ADP + H+ + Sedoheptulose 1,7-bisphosphate in the cytosol. ATP:Sedoheptulose 7-phosphate 1-phosphotransferase (EC 2.7.1.11), encoded by 1598_._331_._peg_._211 or 1598_._331_._peg_._724.

pentose phosphate pathway (oxidative branch) I
- NADP + D-glucose-6-phosphate ⇌ NADPH + H+ + 6-phospho-D-glucono-1-5-lactone in the cytosol. D-glucose-6-phosphate:NADP+ 1-oxidoreductase (EC 1.1.1.363, 1.1.1.49), encoded by 1598_._331_._peg_._389.

2'-deoxymugineic acid phytosiderophore biosynthesis
- 3 S-Adenosyl-L-methionine ⇌ 4 H+ + 3 5-Methylthioadenosine + Nicotianamine in the cytosol. S-adenosyl-L-methionine:S-adenosyl-L-methionine 3-amino-3-carboxypropyltransferase (EC 2.5.1.43), encoded by 1598_._331_._peg_._32.

superpathway of pentose and pentitol degradation
- D-Arabinonate ⇌ H2O + 2-Dehydro-3-deoxy-D-xylonate in the cytosol. D-Arabinonate hydro-lyase (EC 4.2.1.5), encoded by 1598_._331_._peg_._652.

poly(ribitol phosphate) wall teichoic acid biosynthesis I (B. subtilis)
- UDP-N-acetyl-D-mannosamine + Undecaprenyl diphospho N-acetyl-glucosamine → UDP + N-Acetyl-beta-D-mannosaminyl-1,4-N-acetyl-D- glucosaminyldiphosphoundecaprenol in the cytosol. UDP-N-acetyl-D-mannosamine:N-acetyl-beta-D-glucosaminyldiphosphoundecaprenol beta-1,4-N-acetylmannosaminyltransferase (EC 2.4.1.187), no gene assigned.

enterobacterial common antigen biosynthesis
- UDP-N-acetylglucosamine + Undecaprenylphosphate → UMP + Undecaprenyl diphospho N-acetyl-glucosamine in the cytosol. UDP-N-acetyl-D-glucosamine:undecaprenyl-phosphate N-acetyl-D-glucosamine phosphotransferase (EC 2.7.8.33), no gene assigned.

L-isoleucine degradation I
- NAD + CoA + 3MOP → NADH + CO2 + 2-Methylbutyryl-CoA in the cytosol. (S)-3-methyl-2-oxopentanoate:NAD+ 2-oxidoreductase (CoA-methylbutanoylating) (EC 1.2.1.-, 1.2.1.25), no gene assigned.